lane121s003978_shovill (franciscozorrilla/soil_auxo): Tyrosine, Tryptophan, and Phenylalanine Metabolism
Organism: an organism or community that the file does not name
21 reactions and 23 genes.
The model file names no subsystems; reactions are grouped by the subsystem or pathway that their identifiers have in BiGG, VMH, KEGG or MetaCyc, so a group may be only a fragment of its pathway.

reaction | equation | compartment | EC | gene rule | PMID
3-deoxy-D-arabino-heptulosonate 7-phosphate synthetase | D-Erythrose 4-phosphate + H2O + Phosphoenolpyruvate → 2-Dehydro-3-deoxy-D-arabino-heptonate 7-phosphate + Phosphate | cytosol | 2.5.1.54 | contig00007_160 | -
3-dehydroquinate synthase | 2-Dehydro-3-deoxy-D-arabino-heptonate 7-phosphate → 3-Dehydroquinate + Phosphate | cytosol | 4.2.3.4 | contig00001_869 or contig00004_315 | -
3-dehydroquinate dehydratase, irreversible | 3-Dehydroquinate → 3-Dehydroshikimate + H2O | cytosol | 4.2.1.10 | contig00001_835 | -
Shikimate dehydrogenase | 3-Dehydroshikimate + H+ + NADPH ⇌ NADP+ + Shikimate | cytosol | 1.1.1.25, 1.1.1.282 | contig00015_64 | -
Shikimate kinase | ATP + Shikimate → ADP + H+ + Shikimate 5-phosphate | cytosol | 2.7.1.71 | contig00001_869 or contig00002_78 | -
3-phosphoshikimate 1-carboxyvinyltransferase | Phosphoenolpyruvate + Shikimate 5-phosphate ⇌ 5-O-(1-Carboxyvinyl)-3-phosphoshikimate + Phosphate | cytosol | 2.5.1.19 | contig00007_164 | -
Chorismate synthase | 5-O-(1-Carboxyvinyl)-3-phosphoshikimate → Chorismate + Phosphate | cytosol | 4.2.3.5 | contig00004_316 | -
Anthranilate synthase | Chorismate + L-Glutamine → Anthranilate + L-Glutamate + H+ + Pyruvate | cytosol | 4.1.3.27 | contig00003_363 or contig00026_43 or (contig00003_361 and contig00003_362) | -
Anthranilate phosphoribosyltransferase | Anthranilate + 5-Phospho-alpha-D-ribose 1-diphosphate → Diphosphate + N-(5-Phospho-D-ribosyl)anthranilate | cytosol | 2.4.2.18 | contig00003_363 | -
Phosphoribosylanthranilate isomerase (irreversible) | N-(5-Phospho-D-ribosyl)anthranilate → 1-(2-Carboxyphenylamino)-1-deoxy-D-ribulose 5-phosphate | cytosol | 5.3.1.24 | contig00003_365 | -
Indole-3-glycerol-phosphate synthase | 1-(2-Carboxyphenylamino)-1-deoxy-D-ribulose 5-phosphate + H+ → C'-(3-Indolyl)-glycerol 3-phosphate + CO2 + H2O | cytosol | 4.1.1.48 | contig00003_364 | -
Tryptophan synthase (indoleglycerol phosphate) | C'-(3-Indolyl)-glycerol 3-phosphate + L-Serine → Glyceraldehyde 3-phosphate + H2O + L-Tryptophan | cytosol | 4.2.1.20 | contig00003_366 or contig00003_367 or (contig00003_366 and contig00003_367) | -
Tryptophan synthase (indoleglycerol phosphate) | C'-(3-Indolyl)-glycerol 3-phosphate → Glyceraldehyde 3-phosphate + Indole | cytosol | 4.1.2.8, 4.2.1.20 | contig00003_367 | -
Tryptophan synthase (indole) | Indole + L-Serine → H2O + L-Tryptophan | cytosol | 4.2.1.122, 4.2.1.20 | contig00003_366 | -
Phenylalanine transaminase | 2-Oxoglutarate + L-Phenylalanine ⇌ L-Glutamate + Phenylpyruvate | cytosol | 2.6.1.1, 2.6.1.5, 2.6.1.57, 2.6.1.9 | contig00001_388 or contig00002_270 or contig00004_314 or contig00007_36 | -
Tyrosine transaminase | 2-Oxoglutarate + L-Tyrosine ⇌ 3-(4-Hydroxyphenyl)pyruvate + L-Glutamate | cytosol | 2.6.1.1, 2.6.1.5, 2.6.1.57, 2.6.1.9 | contig00001_388 or contig00004_314 or contig00007_36 | -
Tyrosine transaminase  irreversible | 3-(4-Hydroxyphenyl)pyruvate + L-Glutamate → 2-Oxoglutarate + L-Tyrosine | cytosol | 2.6.1.1, 2.6.1.5, 2.6.1.57, 2.6.1.9 | contig00001_388 or contig00002_270 | -
Chorismate mutase | Chorismate → Prephenate | cytosol | 5.4.99.5 | contig00007_160 | -
Prephenate dehydrogenase | NAD+ + Prephenate → 3-(4-Hydroxyphenyl)pyruvate + CO2 + NADH | cytosol | 1.3.1.12 | contig00007_163 | -
Prephenate dehydratase | H+ + Prephenate → CO2 + H2O + Phenylpyruvate | cytosol | 4.2.1.51, 4.2.1.91 | contig00005_9 | -
Indole 3 pyruvate decarboxylase | H+ + Indolepyruvate ⇌ CO2 + Indole 3 acetaldehyde | cytosol | 4.1.1.43, 4.1.1.74 | contig00002_225 | -

Genes: contig00003_363, contig00026_43, contig00003_361, contig00003_362, contig00007_160, contig00004_316, contig00001_869, contig00004_315, contig00001_835, contig00003_364, contig00002_225, contig00001_388, contig00002_270, contig00004_314, contig00007_36, contig00007_163, contig00005_9, contig00003_365, contig00007_164, contig00015_64, contig00002_78, contig00003_366, contig00003_367